# Metabolic pathways - Serratia liquefaciens (part 8 of 10)
KEGG pathway slq01100
Organism: Serratia liquefaciens (Prokaryotes > Bacteria > Enterobacteria > Serratia)
The steps and any description are KEGG's general ones. This genome's genes are matched to them by orthology.
Only part of this genome's gene assignments is listed here.

Further reactions
* Dimethylallyl diphosphate <=> tRNA containing 6-isopentenyladenosine. Dimethylallyl diphosphate + tRNA adenine <=> Diphosphate + tRNA containing 6-isopentenyladenosine (R01122, EC 2.5.1.75). Catalysed by tRNA dimethylallyltransferase: miaA (M495_01475).
* 3-Methyl-2-oxobutanoic acid <=> L-Valine. L-Valine + Pyruvate <=> 3-Methyl-2-oxobutanoic acid + L-Alanine (R01215, EC 2.6.1.66). Catalysed by valine--pyruvate aminotransferase: avtA (M495_00100); alanine-synthesizing transaminase: M495_17010.
* 2-Oxobutanoate <=> Propanoyl-CoA. 2-Oxobutanoate + CoA <=> Propanoyl-CoA + Formate (R06987, EC 2.3.1.54). Catalysed by formate C-acetyltransferase: M495_08015.
* alpha-D-Glucose <=> D-Fructose (R00878, EC 5.3.1.5). Catalysed by xylose isomerase: M495_00320, M495_09605.
* D-Fructose <=> D-Fructose 6-phosphate. ATP + D-Fructose <=> ADP + D-Fructose 6-phosphate (R00760, EC 2.7.1.4). Catalysed by fructokinase: M495_04440, M495_21205.
* D-Fructose 1-phosphate <=> Glycerone phosphate. D-Fructose 1-phosphate <=> Glycerone phosphate + D-Glyceraldehyde (R02568, EC 4.1.2.13). Catalysed by fructose-bisphosphate aldolase, class II: M495_04425, M495_11220, M495_20590; fructose-bisphosphate aldolase, class I: M495_18365.
* D-Fructose 1-phosphate <=> D-Fructose 1,6-bisphosphate. ATP + D-Fructose 1-phosphate <=> ADP + D-Fructose 1,6-bisphosphate (R13203, EC 2.7.1.56). Catalysed by 1-phosphofructokinase: fruK (M495_16525).
* D-Mannose <=> D-Mannose 6-phosphate. Protein N(pi)-phospho-L-histidine + D-Mannose <=> Protein histidine + D-Mannose 6-phosphate (R02630, EC 2.7.1.191). Catalysed by mannose PTS system EIIA component: M495_21520; mannose PTS system EIIAB component: M495_14135; mannose PTS system EIIC component: M495_14140, M495_21510; mannose PTS system EIID component: M495_14145.
* D-Fructose <=> D-Fructose 1-phosphate. Protein N(pi)-phospho-L-histidine + D-Fructose <=> Protein histidine + D-Fructose 1-phosphate (R03232, EC 2.7.1.202). Catalysed by fructose PTS system EIIBC or EIIC component: M495_16520.
* alpha-D-Glucose <=> beta-D-Glucose (R01602, EC 5.1.3.3). Catalysed by aldose 1-epimerase: galM, M495_21325.
* beta-D-Glucose <=> beta-D-Glucose 6-phosphate. ATP + beta-D-Glucose <=> ADP + beta-D-Glucose 6-phosphate (R01600, EC 2.7.1.2). Catalysed by glucokinase: glk.
* alpha-D-Glucose 6-phosphate <=> alpha-D-Glucose. Protein N(pi)-phospho-L-histidine + D-Glucose <=> Protein histidine + alpha-D-Glucose 6-phosphate (R02738, EC 2.7.1.199). Catalysed by sugar PTS system EIIA component: M495_17770; glucose PTS system EIICB or EIICBA component: M495_09215; maltose/glucose PTS system EIICB component: M495_11260.
* CTP <=> CMP. CTP + H2O <=> CMP + Diphosphate (R00515, EC 3.6.1.65, 3.6.1.9). Catalysed by nucleoside triphosphate diphosphatase: mazG; (d)CTP diphosphatase: M495_13620.
* CMP <=> Cytosine. CMP + H2O <=> Cytosine + D-Ribose 5-phosphate (R00510, EC 3.2.2.10). Catalysed by pyrimidine/purine-5'-nucleotide nucleosidase: M495_19820.
* CMP <=> Cytidine. CMP + H2O <=> Cytidine + Orthophosphate (R00511, EC 3.1.3.5). Catalysed by 5'-nucleotidase: M495_05505; 5'/3'-nucleotidase: surE; 5'-nucleotidase / UDP-sugar diphosphatase: ushA.
* Cytidine <=> Uridine. Cytidine + H2O <=> Uridine + Ammonia (R01878, EC 3.5.4.5). Catalysed by cytidine deaminase: M495_07360.
* Uridine <=> Uracil. Uridine + H2O <=> Uracil + D-Ribose (R01080, EC 3.2.2.3). Catalysed by pyrimidine-specific ribonucleoside hydrolase: rihA (M495_05405); inosine/uridine nucleosidase: rihB.
* Uracil <=> Cytosine. Cytosine + H2O <=> Uracil + Ammonia (R00974, EC 3.5.4.1). Catalysed by cytosine/creatinine deaminase: M495_23160.
* Uracil <=> Pseudouridine 5'-phosphate. Uracil + D-Ribose 5-phosphate <=> Pseudouridine 5'-phosphate + H2O (R01055, EC 4.2.1.70). Catalysed by pseudouridylate synthase: M495_09575.
* Cytidine <=> Cytosine. Cytidine + H2O <=> Cytosine + D-Ribose (R02137, EC 3.2.2.8). Catalysed by pyrimidine-specific ribonucleoside hydrolase: rihA.
* Cytidine <=> Cytosine. Cytidine + Orthophosphate <=> Cytosine + alpha-D-Ribose 1-phosphate (R02296, EC 2.4.2.2). Catalysed by purine/pyrimidine-nucleoside phosphorylase: M495_04390.
* CMP <=> Cytidine. ATP + Cytidine <=> ADP + CMP (R00513, EC 2.7.1.48). Catalysed by uridine kinase: M495_07395.
* CMP <=> Cytidine. UTP + Cytidine <=> UDP + CMP (R00516). Catalysed by uridine kinase: M495_07395.
* CMP <=> Cytidine. GTP + Cytidine <=> GDP + CMP (R00517, EC 2.7.1.48). Catalysed by uridine kinase: M495_07395.
* CMP <=> Cytidine. dATP + Cytidine <=> dADP + CMP (R01548). Catalysed by uridine kinase: M495_07395.
* CMP <=> Cytidine. dGTP + Cytidine <=> dGDP + CMP (R02091). Catalysed by uridine kinase: M495_07395.
* CMP <=> Cytidine. dCTP + Cytidine <=> dCDP + CMP (R02371). Catalysed by uridine kinase: M495_07395.
* CMP <=> Cytidine. dUTP + Cytidine <=> dUDP + CMP (R02372). Catalysed by uridine kinase: M495_07395.
* CDP <=> CMP. ATP + CMP <=> ADP + CDP (R00512, EC 2.7.4.25). Catalysed by CMP/dCMP kinase: cmk (M495_08050).
* dCTP <=> dCMP. dCTP + H2O <=> dCMP + Diphosphate (R01668, EC 3.6.1.65). Catalysed by (d)CTP diphosphatase: M495_13620.
* dCTP <=> dUTP. dCTP + H2O <=> dUTP + Ammonia (R02325, EC 3.5.4.13). Catalysed by dCTP deaminase: M495_07400.
* dUDP <=> dUMP. ATP + dUMP <=> ADP + dUDP (R02098, EC 2.7.4.9). Catalysed by dTMP kinase: M495_09200.
* dUTP <=> UTP. UTP + Formate <=> dUTP + CO2 + H2O (R11635, EC 1.1.98.6). Catalysed by ribonucleoside-triphosphate reductase (formate): M495_01975.
* CTP <=> dCTP. CTP + Formate <=> dCTP + CO2 + H2O (R11636, EC 1.1.98.6). Catalysed by ribonucleoside-triphosphate reductase (formate): M495_01975.
* L-Serine <=> D-Serine (R00589, EC 5.1.1.10). Catalysed by amino-acid racemase: M495_17530.
* D-Serine <=> Pyruvate. D-Serine <=> Pyruvate + Ammonia (R00221, EC 4.3.1.18). Catalysed by D-serine dehydratase: M495_02075, M495_12475.
* L-Serine <=> Dehydroalanine. L-Serine <=> Dehydroalanine + H2O (R00590, EC 4.3.1.17). Catalysed by L-serine dehydratase: M495_07700, M495_14120.
* L-Serine <=> L-Cysteine. L-Serine + Hydrogen sulfide <=> L-Cysteine + H2O (R00891, EC 4.2.1.22). Catalysed by cystathionine beta-synthase: M495_07685.
* L-Serine <=> 5,10-Methylenetetrahydromethanopterin. L-Serine + 5,6,7,8-Tetrahydromethanopterin <=> 5,10-Methylenetetrahydromethanopterin + Glycine + H2O (R09099, EC 2.1.2.1). Catalysed by glycine hydroxymethyltransferase: M495_18715.
* Chitin <=> N-Acetyl-D-glucosamine. Chitin + H2O <=> N-Acetyl-D-glucosamine + Chitin (R01206, EC 3.2.1.14). Catalysed by chitinase: M495_00505, M495_05500, M495_13665, M495_17920.
* Chitin <=> Chitobiose. Chitin + H2O <=> Chitobiose + Chitin (R02334, EC 3.2.1.14). Catalysed by chitinase: M495_00505, M495_05500, M495_13665, M495_17920.
* Chitobiose <=> N-Acetyl-D-glucosamine. Chitobiose + H2O <=> 2 N-Acetyl-D-glucosamine (R00022, EC 3.2.1.52). Catalysed by beta-N-acetylhexosaminidase: M495_09285; hexosaminidase: M495_02015, M495_05545.
* Uroporphyrinogen I <=> Coproporphyrinogen I. Uroporphyrinogen I <=> Coproporphyrinogen I + 4 CO2 (R04972, EC 4.1.1.37). Catalysed by uroporphyrinogen decarboxylase: hemE.
* Heme <=> Heme O. Heme + H2O + trans,trans-Farnesyl diphosphate <=> Heme O + Diphosphate (R07411, EC 2.5.1.141). Catalysed by heme o synthase: M495_04655.
* Hydroxyproline <=> L-1-Pyrroline-3-hydroxy-5-carboxylate. Hydroxyproline + NAD+ <=> L-1-Pyrroline-3-hydroxy-5-carboxylate + NADH + H+ (R03291, EC 1.5.1.2). Catalysed by pyrroline-5-carboxylate reductase: M495_21000.
* Hydroxyproline <=> L-1-Pyrroline-3-hydroxy-5-carboxylate. Hydroxyproline + NADP+ <=> L-1-Pyrroline-3-hydroxy-5-carboxylate + NADPH + H+ (R03293, EC 1.5.1.2). Catalysed by pyrroline-5-carboxylate reductase: M495_21000.
* alpha-D-Ribose 1-phosphate <=> D-Ribose 5-phosphate (R01057, EC 5.4.2.2, 5.4.2.7). Catalysed by phosphoglucomutase: M495_05575; phosphopentomutase: M495_02665, M495_22640.
* UMP <=> UTP. UTP + H2O <=> UMP + Diphosphate (R00662, EC 3.6.1.9). Catalysed by nucleoside triphosphate diphosphatase: mazG.
* UMP <=> Uridine. UMP + H2O <=> Uridine + Orthophosphate (R00963, EC 3.1.3.5). Catalysed by 5'-nucleotidase: M495_05505; 5'/3'-nucleotidase: surE; 5'-nucleotidase / UDP-sugar diphosphatase: ushA.
* UMP <=> Uracil. UMP + Diphosphate <=> Uracil + 5-Phospho-alpha-D-ribose 1-diphosphate (R00966, EC 2.4.2.9). Catalysed by uracil phosphoribosyltransferase: upp (M495_18190).
* UMP <=> Uridine. UTP + Uridine <=> UDP + UMP (R00967). Catalysed by uridine kinase: M495_07395.
* UMP <=> Uridine. GTP + Uridine <=> GDP + UMP (R00968, EC 2.7.1.48). Catalysed by uridine kinase: M495_07395.
* UMP <=> Uridine. ITP + Uridine <=> IDP + UMP (R00970). Catalysed by uridine kinase: M495_07395.
* UMP <=> Uridine. dGTP + Uridine <=> dGDP + UMP (R01880). Catalysed by uridine kinase: M495_07395.
* UMP <=> Uridine. dTTP + Uridine <=> dTDP + UMP (R02097). Catalysed by uridine kinase: M495_07395.
* UMP <=> Uridine. dCTP + Uridine <=> dCDP + UMP (R02327). Catalysed by uridine kinase: M495_07395.
* UMP <=> Uridine. dUTP + Uridine <=> dUDP + UMP (R02332). Catalysed by uridine kinase: M495_07395.
* UMP <=> Uracil. UMP + H2O <=> Uracil + D-Ribose 5-phosphate (R12955, EC 3.2.2.10). Catalysed by pyrimidine/purine-5'-nucleotide nucleosidase: M495_19820.
* Riboflavin <=> FMN. FMN + H2O <=> Riboflavin + Orthophosphate (R00548, EC 3.1.3.102, 3.1.3.2). Catalysed by acid phosphatase (class A): M495_15915, M495_22660; FMN hydrolase / 5-amino-6-(5-phospho-D-ribitylamino)uracil phosphatase: M495_00760.
* Thiamin diphosphate <=> Thiamin monophosphate. Thiamin diphosphate + H2O <=> Thiamin monophosphate + Orthophosphate (R00615, EC 3.6.1.-). Catalysed by ribosome biogenesis GTPase / thiamine phosphate phosphatase: M495_01425.
* Thiamin diphosphate <=> Thiamin triphosphate. Thiamin diphosphate + ADP <=> Thiamin triphosphate + AMP (R11319, EC 2.7.4.3). Catalysed by adenylate kinase: adk.
* 1-Phosphatidyl-D-myo-inositol <=> Inositol 1-phosphate. 1-Phosphatidyl-D-myo-inositol + H2O <=> Inositol 1-phosphate + 1,2-Diacyl-sn-glycerol (R03332, EC 3.1.4.3). Catalysed by phospholipase C: M495_21115.
* Inositol 1-phosphate <=> myo-Inositol. Inositol 1-phosphate + H2O <=> myo-Inositol + Orthophosphate (R01185, EC 3.1.3.25). Catalysed by myo-inositol-1(or 4)-monophosphatase: M495_16005, M495_18690.
* myo-Inositol <=> 2,4,6/3,5-Pentahydroxycyclohexanone. myo-Inositol + NAD+ <=> 2,4,6/3,5-Pentahydroxycyclohexanone + NADH + H+ (R01183, EC 1.1.1.18). Catalysed by myo-inositol 2-dehydrogenase / D-chiro-inositol 1-dehydrogenase: M495_11850, M495_12420, M495_23470.
* 2,4,6/3,5-Pentahydroxycyclohexanone <=> 3D-3,5/4-Trihydroxycyclohexane-1,2-dione. 2,4,6/3,5-Pentahydroxycyclohexanone <=> 3D-3,5/4-Trihydroxycyclohexane-1,2-dione + H2O (R02782, EC 4.2.1.44). Catalysed by inosose dehydratase: M495_09960, M495_12450, M495_23460.
* 3D-3,5/4-Trihydroxycyclohexane-1,2-dione <=> 5-Deoxy-D-glucuronate. 3D-3,5/4-Trihydroxycyclohexane-1,2-dione + H2O <=> 5-Deoxy-D-glucuronate (R08603, EC 3.7.1.22). Catalysed by 3D-(3,5/4)-trihydroxycyclohexane-1,2-dione acylhydrolase (decyclizing): M495_12445, M495_23475.
* 5-Deoxy-D-glucuronate <=> 2-Deoxy-5-keto-D-gluconic acid (R08503, EC 5.3.1.30). Catalysed by 5-deoxy-glucuronate isomerase: M495_23490.
* Triacylated phosphatidyl-myo-inositol monomannoside <=> Triacylated phosphatidyl-myo-inositol dimannoside. GDP-D-mannose + Triacylated phosphatidyl-myo-inositol monomannoside <=> GDP + Triacylated phosphatidyl-myo-inositol dimannoside (R12041, EC 2.4.1.346). Catalysed by phosphatidyl-myo-inositol dimannoside synthase: M495_07445.
* Phosphatidyl-myo-inositol monomannoside <=> Phosphatidyl-myo-inositol dimannoside. GDP-D-mannose + Phosphatidyl-myo-inositol monomannoside <=> GDP + Phosphatidyl-myo-inositol dimannoside (R12040, EC 2.4.1.346). Catalysed by phosphatidyl-myo-inositol dimannoside synthase: M495_07445.
* Menaquinone <=> Menaquinol. Menaquinone + H+ + NADH <=> Menaquinol + NAD+ (R02964, EC 1.6.5.2). Catalysed by NAD(P)H dehydrogenase (quinone): M495_12270; NAD(P)H dehydrogenase (quinone): M495_05245, M495_08400; NAD(P)H dehydrogenase (quinone): M495_16125.
* 2-Polyprenyl-6-methoxyphenol <=> 2-Polyprenyl-6-methoxy-1,4-benzoquinone. 2-Polyprenyl-6-methoxyphenol + Oxygen <=> 2-Polyprenyl-6-methoxy-1,4-benzoquinone + H2O (R08773, EC 1.14.13.-). Catalysed by 2-octaprenyl-6-methoxyphenol hydroxylase: M495_20460.
* 2-Polyprenyl-6-methoxy-1,4-benzoquinone <=> 2-Polyprenyl-3-methyl-6-methoxy-1,4-benzoquinone. 2-Polyprenyl-6-methoxy-1,4-benzoquinone + S-Adenosyl-L-methionine <=> 2-Polyprenyl-3-methyl-6-methoxy-1,4-benzoquinone + S-Adenosyl-L-homocysteine (R08774). Catalysed by demethylmenaquinone methyltransferase / 2-methoxy-6-polyprenyl-1,4-benzoquinol methylase: ubiE.
* 2-Polyprenyl-3-methyl-6-methoxy-1,4-benzoquinone <=> 2-Polyprenyl-3-methyl-5-hydroxy-6-methoxy-1,4-benzoquinone. 2-Polyprenyl-3-methyl-6-methoxy-1,4-benzoquinone + Reduced acceptor + Oxygen <=> 2-Polyprenyl-3-methyl-5-hydroxy-6-methoxy-1,4-benzoquinone + Acceptor + H2O (R08775, EC 1.14.13.-). Catalysed by 3-demethoxyubiquinol 3-hydroxylase: ubiF.
* Links Ubiquinol and Ubiquinone. 2 Ubiquinol + Oxygen + 4 H+ <=> 2 Ubiquinone + 2 H2O + 4 H+ (R11325, EC 7.1.1.7). Catalysed by cytochrome bd ubiquinol oxidase subunit I: M495_05725, M495_14780; cytochrome bd ubiquinol oxidase subunit II: M495_05730, M495_14785.
* Links Ubiquinol and Ubiquinone. 2 Ubiquinol + Oxygen + 8 H+ <=> 2 Ubiquinone + 2 H2O + 8 H+ (R11335, EC 7.1.1.3). Catalysed by cytochrome o ubiquinol oxidase subunit II: M495_04675; cytochrome o ubiquinol oxidase subunit I: M495_04670.
* L-Homocysteine <=> L-Methionine. S-Methyl-L-methionine + L-Homocysteine <=> 2 L-Methionine (R11063, EC 2.1.1.10). Catalysed by homocysteine S-methyltransferase: M495_17885.
* meso-2,6-Diaminoheptanedioate <=> UDP-N-acetylmuramoyl-L-alanyl-gamma-D-glutamyl-meso-2,6-diaminopimelate. ATP + UDP-N-acetylmuramoyl-L-alanyl-D-glutamate + meso-2,6-Diaminoheptanedioate <=> ADP + Orthophosphate + UDP-N-acetylmuramoyl-L-alanyl-gamma-D-glutamyl-meso-2,6-diaminopimelate (R02788, EC 6.3.2.13). Catalysed by UDP-N-acetylmuramoyl-L-alanyl-D-glutamate--2,6-diaminopimelate ligase: murE (M495_03140).
* UDP-N-acetylmuramoyl-L-alanyl-gamma-D-glutamyl-meso-2,6-diaminopimelate <=> UDP-N-acetylmuramoyl-L-alanyl-D-glutamyl-6-carboxy-L-lysyl-D-alanyl-D-alanine. ATP + UDP-N-acetylmuramoyl-L-alanyl-gamma-D-glutamyl-meso-2,6-diaminopimelate + D-Alanyl-D-alanine <=> ADP + Orthophosphate + UDP-N-acetylmuramoyl-L-alanyl-D-glutamyl-6-carboxy-L-lysyl-D-alanyl-D-alanine (R04617, EC 6.3.2.10). Catalysed by UDP-N-acetylmuramoyl-tripeptide--D-alanyl-D-alanine ligase: murF (M495_03145).
* UDP-N-acetylmuramoyl-L-alanyl-D-glutamyl-6-carboxy-L-lysyl-D-alanyl-D-alanine <=> Undecaprenyl-diphospho-N-acetylmuramoyl-L-alanyl-D-glutamyl-meso-2,6-diaminopimeloyl-D-alanyl-D-alanine. UDP-N-acetylmuramoyl-L-alanyl-D-glutamyl-6-carboxy-L-lysyl-D-alanyl-D-alanine + di-trans,poly-cis-Undecaprenyl phosphate <=> UMP + Undecaprenyl-diphospho-N-acetylmuramoyl-L-alanyl-D-glutamyl-meso-2,6-diaminopimeloyl-D-alanyl-D-alanine (R05630, EC 2.7.8.13). Catalysed by phospho-N-acetylmuramoyl-pentapeptide-transferase: mraY (M495_03150).
* Undecaprenyl-diphospho-N-acetylmuramoyl-L-alanyl-D-glutamyl-meso-2,6-diaminopimeloyl-D-alanyl-D-alanine <=> Undecaprenyl-diphospho-N-acetylmuramoyl-(N-acetylglucosamine)-L-alanyl-D-glutamyl-meso-2,6-diaminopimeloyl-D-alanyl-D-alanine. Undecaprenyl-diphospho-N-acetylmuramoyl-L-alanyl-D-glutamyl-meso-2,6-diaminopimeloyl-D-alanyl-D-alanine + UDP-N-acetyl-alpha-D-glucosamine <=> Undecaprenyl-diphospho-N-acetylmuramoyl-(N-acetylglucosamine)-L-alanyl-D-glutamyl-meso-2,6-diaminopimeloyl-D-alanyl-D-alanine + UDP (R05032, EC 2.4.1.227). Catalysed by UDP-N-acetylglucosamine--N-acetylmuramyl-(pentapeptide) pyrophosphoryl-undecaprenol N-acetylglucosamine transferase: murG (M495_03165).
* UDP-glucose <=> D-Glucose 1-phosphate. UDP-glucose + H2O <=> UMP + D-Glucose 1-phosphate (R00287, EC 3.6.1.9). Catalysed by nucleoside triphosphate diphosphatase: mazG.
* Sucrose <=> D-Glucose + D-Fructose. Sucrose + H2O <=> D-Fructose + D-Glucose (R00801, EC 3.2.1.20, 3.2.1.26). Catalysed by alpha-glucosidase: M495_04505, M495_12505, M495_18535; beta-fructofuranosidase: M495_10100, M495_21220.
* UDP-glucose <=> alpha,alpha'-Trehalose 6-phosphate. UDP-glucose + alpha-D-Glucose 6-phosphate <=> UDP + alpha,alpha'-Trehalose 6-phosphate (R02737, EC 2.4.1.15). Catalysed by trehalose 6-phosphate synthase: M495_02290.
* alpha,alpha'-Trehalose 6-phosphate <=> D-Glucose. H2O + alpha,alpha'-Trehalose 6-phosphate <=> D-Glucose + D-Glucose 6-phosphate (R00837, EC 3.2.1.93). Catalysed by trehalose-6-phosphate hydrolase: M495_01990.
* UDP-glucose <=> Cellulose. UDP-glucose + Cellulose <=> UDP + Cellulose (R02889, EC 2.4.1.12). Catalysed by cellulose synthase (UDP-forming): bcsA (M495_00560).
* Cellobiose <=> D-Glucose. Cellobiose + H2O <=> 2 D-Glucose (R00306, EC 3.2.1.21). Catalysed by beta-glucosidase: M495_06310.
* Cellodextrin <=> Cellobiose. Cellodextrin + (n-2) H2O <=> (n-2) D-Glucose + Cellobiose (R02887, EC 3.2.1.21). Catalysed by beta-glucosidase: M495_06310.
* beta-D-Glucoside <=> D-Glucose. beta-D-Glucoside + H2O <=> D-Glucose + ROH (R03527, EC 3.2.1.21). Catalysed by beta-glucosidase: M495_06310.
* L-Gulonate <=> D-Fructuronate. L-Gulonate + NAD+ <=> D-Fructuronate + NADH + H+ (R10848, EC 1.1.1.380). Catalysed by L-gulonate 5-dehydrogenase: M495_18345.
* 3-Dehydro-L-gulonate <=> (4R,5S)-4,5,6-Trihydroxy-2,3-dioxohexanoate. 3-Dehydro-L-gulonate + NAD+ <=> (4R,5S)-4,5,6-Trihydroxy-2,3-dioxohexanoate + NADH + H+ (R02637, EC 1.1.1.130). Catalysed by 3-dehydro-L-gulonate 2-dehydrogenase: M495_20535.
* 2-Dehydro-3-deoxy-L-arabinonate <=> 2,5-Dioxopentanoate. 2-Dehydro-3-deoxy-L-arabinonate <=> 2,5-Dioxopentanoate + H2O (R02278, EC 4.2.1.43). Catalysed by 2-keto-3-deoxy-L-arabinonate dehydratase: M495_02890.
* 3-Dehydro-L-gulonate <=> (4R,5S)-4,5,6-Trihydroxy-2,3-dioxohexanoate. 3-Dehydro-L-gulonate + NADP+ <=> (4R,5S)-4,5,6-Trihydroxy-2,3-dioxohexanoate + NADPH + H+ (R02639, EC 1.1.1.130). Catalysed by 3-dehydro-L-gulonate 2-dehydrogenase: M495_20535.
* 3-Dehydro-L-gulonate <=> 3-Dehydro-L-gulonate 6-phosphate. 3-Dehydro-L-gulonate + ATP <=> 3-Dehydro-L-gulonate 6-phosphate + ADP (R07127, EC 2.7.1.53). Catalysed by L-xylulokinase: M495_20550.
* L-Xylulose <=> L-Xylulose 5-phosphate. ATP + L-Xylulose <=> ADP + L-Xylulose 5-phosphate (R01901, EC 2.7.1.53). Catalysed by L-xylulokinase: M495_20550.
* L-Arabinose <=> L-Ribulose (R01761, EC 5.3.1.4). Catalysed by L-arabinose isomerase: M495_11160.
* O-Succinyl-L-homoserine <=> 2-Oxobutanoate. O-Succinyl-L-homoserine + H2O <=> 2-Oxobutanoate + Succinate + Ammonia (R00999, EC 2.5.1.48). Catalysed by cystathionine gamma-synthase: M495_24015.
* O-Succinyl-L-homoserine <=> L-Homocysteine. O-Succinyl-L-homoserine + Hydrogen sulfide <=> L-Homocysteine + Succinate (R01288, EC 2.5.1.48). Catalysed by cystathionine gamma-synthase: M495_24015.
* Indolepyruvate <=> Indole-3-acetaldehyde. Indolepyruvate <=> Indole-3-acetaldehyde + CO2 (R01974, EC 4.1.1.74). Catalysed by indolepyruvate decarboxylase: M495_17545.
* (Indol-3-yl)acetamide <=> Indole-3-acetate. (Indol-3-yl)acetamide + H2O <=> Indole-3-acetate + Ammonia (R03096, EC 3.5.1.4). Catalysed by amidase: M495_23700.
* 3,4-Dihydroxyphenylacetaldehyde <=> 3,4-Dihydroxyphenylacetate. 3,4-Dihydroxyphenylacetaldehyde + NAD+ + H2O <=> 3,4-Dihydroxyphenylacetate + NADH + H+ (R03300, EC 1.2.1.39). Catalysed by phenylacetaldehyde dehydrogenase: M495_04185, M495_12055.
* Formylanthranilate <=> Anthranilate. Formylanthranilate + H2O <=> Formate + Anthranilate (R00988, EC 3.5.1.9). Catalysed by arylformamidase: M495_11775, M495_15760, M495_18505.
* 3-Hydroxyanthranilate <=> Cinnavalininate. 2 3-Hydroxyanthranilate + 4 Oxygen <=> Cinnavalininate + 2 Superoxide + 2 Hydrogen peroxide + 2 H+ (R02670, EC 1.11.1.21, 1.11.1.6). Catalysed by catalase: M495_16835; catalase-peroxidase: M495_16305.
* Nicotinate D-ribonucleotide <=> Nicotinate. Nicotinate D-ribonucleotide + Diphosphate + ADP + Orthophosphate <=> Nicotinate + 5-Phospho-alpha-D-ribose 1-diphosphate + ATP + H2O + H+ (R01724, EC 6.3.4.21). Catalysed by nicotinate phosphoribosyltransferase: M495_08180.
* Nicotinate <=> Nicotinamide. Nicotinamide + H2O <=> Nicotinate + Ammonia (R01268, EC 3.5.1.19). Catalysed by nicotinamidase/pyrazinamidase: M495_13660.
* Nicotinate D-ribonucleotide <=> Deamino-NAD+. Deamino-NAD+ + H2O <=> AMP + Nicotinate D-ribonucleotide (R03004, EC 3.6.1.22, 3.6.1.9). Catalysed by NAD+ diphosphatase: nudC (M495_25085); nucleoside triphosphate diphosphatase: mazG.
* Nicotinate D-ribonucleotide <=> Nicotinate D-ribonucleoside. Nicotinate D-ribonucleotide + H2O <=> Nicotinate D-ribonucleoside + Orthophosphate (R03346, EC 3.1.3.5). Catalysed by 5'-nucleotidase: M495_05505; 5'/3'-nucleotidase: surE; 5'-nucleotidase / UDP-sugar diphosphatase: ushA.
* Nicotinate D-ribonucleoside <=> Nicotinate. Nicotinate D-ribonucleoside + Orthophosphate <=> Nicotinate + alpha-D-Ribose 1-phosphate + H+ (R02295, EC 2.4.2.1). Catalysed by purine-nucleoside phosphorylase: M495_21385; purine-nucleoside phosphorylase: deoD.
* NAD+ <=> NADP+. ATP + NAD+ <=> ADP + NADP+ (R00104, EC 2.7.1.23). Catalysed by NAD+ kinase: ppnK (M495_19230).
* NAD+ <=> NADP+. NADPH + NAD+ <=> NADP+ + NADH (R00112, EC 1.6.1.1). Catalysed by NAD(P) transhydrogenase: M495_23945.
* NAD+ <=> Nicotinamide. NAD+ + Histone N6-acetyl-L-lysine + H2O <=> Nicotinamide + Histone-L-lysine + O-Acetyl-ADP-ribose + H+ (R10633, EC 2.3.1.286). Catalysed by NAD-dependent protein deacetylase/lipoamidase: M495_09815.
* NAD+ <=> Nicotinamide. NAD+ + Protein N6-acetyl-L-lysine + H2O <=> Nicotinamide + Protein lysine + O-Acetyl-ADP-ribose + H+ (R10634, EC 2.3.1.286). Catalysed by NAD-dependent protein deacetylase/lipoamidase: M495_09815.
* NAD+ <=> NADP+. NADPH + NAD+ + H+ <=> NADP+ + NADH + H+ (R13176, EC 7.1.1.1). Catalysed by proton-translocating NAD(P)+ transhydrogenase subunit alpha: pntA (M495_12850); proton-translocating NAD(P)+ transhydrogenase subunit beta: pntB (M495_12845).
* dGDP <=> dGTP. dGTP + Pyruvate <=> dGDP + Phosphoenolpyruvate (R01858, EC 2.7.1.40). Catalysed by pyruvate kinase: M495_10850, M495_13905.
* dGDP <=> dGMP. ATP + dGMP <=> ADP + dGDP (R02090, EC 2.7.4.8). Catalysed by guanylate kinase: gmk.
* dCDP <=> dCMP. ATP + dCMP <=> ADP + dCDP (R01665, EC 2.7.4.25). Catalysed by CMP/dCMP kinase: cmk.
* L-Galactonate <=> D-Tagaturonate. L-Galactonate + NAD+ <=> D-Tagaturonate + NADH + H+ (R12146, EC 1.1.1.414). Catalysed by L-galactonate 5-dehydrogenase: M495_06510.
* L-Alanine <=> D-Alanine (R00401, EC 5.1.1.1). Catalysed by alanine racemase: M495_13780, alr (M495_22395).
* Formate <=> CO2. Formate + NAD+ <=> H+ + CO2 + NADH (R00519, EC 1.17.1.9). Catalysed by formate dehydrogenase major subunit: M495_00250, M495_00255; formate dehydrogenase iron-sulfur subunit: M495_00260; formate dehydrogenase subunit gamma: M495_00265.
* Formate <=> Oxalate. Oxalate <=> Formate + CO2 (R00522, EC 4.1.1.2). Catalysed by oxalate decarboxylase: M495_11570.
* 4-Guanidinobutanamide <=> 4-Guanidinobutanoate. 4-Guanidinobutanamide + H2O <=> 4-Guanidinobutanoate + Ammonia (R03180, EC 3.5.1.4). Catalysed by amidase: M495_23700.
* 4-Guanidinobutanoate <=> 4-Aminobutanoate. 4-Guanidinobutanoate + H2O <=> 4-Aminobutanoate + Urea (R01990, EC 3.5.3.7). Catalysed by guanidinobutyrase: M495_07640.
* L-Arginine <=> D-Arginine (R00567, EC 5.1.1.10). Catalysed by amino-acid racemase: M495_17530.
* 4-Guanidinobutanal <=> 4-Guanidinobutanoate. 4-Guanidinobutanal + NAD+ + H2O <=> 4-Guanidinobutanoate + NADH + H+ (R03177, EC 1.2.1.54). Catalysed by 4-guanidinobutyraldehyde dehydrogenase / NAD-dependent aldehyde dehydrogenase: M495_12010.
* Indole <=> L-Tryptophan. L-Serine + Indole <=> L-Tryptophan + H2O (R00674, EC 4.2.1.20). Catalysed by tryptophan synthase alpha chain: M495_13380; tryptophan synthase beta chain: M495_13375.
* 3-Dehydroshikimate <=> Shikimate. Shikimate + PQQ <=> 3-Dehydroshikimate + PQQH2 (R02415, EC 1.1.5.8). Catalysed by quinate dehydrogenase (quinone): M495_11955.
* Pyridoxal phosphate <=> Pyridoxamine phosphate. Pyridoxamine phosphate + H2O + Oxygen <=> Pyridoxal phosphate + Ammonia + Hydrogen peroxide (R00277, EC 1.4.3.5). Catalysed by pyridoxamine 5'-phosphate oxidase: M495_11030.
* Pyridoxamine phosphate <=> Pyridoxamine. ATP + Pyridoxamine <=> ADP + Pyridoxamine phosphate (R02493, EC 2.7.1.35). Catalysed by pyridoxine kinase: M495_11040, M495_12755.
* D-Gluconic acid <=> D-Glucono-1,5-lactone. D-Glucono-1,5-lactone + H2O <=> D-Gluconic acid (R01519, EC 3.1.1.17). Catalysed by gluconolactonase: M495_20530.
* D-Glucono-1,5-lactone <=> D-Glucose. D-Glucose + Quinone <=> D-Glucono-1,5-lactone + Hydroquinone (R00305, EC 1.1.5.9). Catalysed by glucose dehydrogenase: M495_11635.
* D-Glucono-1,5-lactone <=> D-Glucose. D-Glucose + Ubiquinone <=> D-Glucono-1,5-lactone + Ubiquinol (R06620, EC 1.1.5.2). Catalysed by quinoprotein glucose dehydrogenase: M495_15805.
* D-Gluconic acid <=> 6-Phospho-D-gluconate. ATP + D-Gluconic acid <=> ADP + 6-Phospho-D-gluconate (R01737, EC 2.7.1.12). Catalysed by gluconokinase: gntK (M495_22670), gntK (M495_23430).
* O-Phospho-L-serine <=> L-Cysteine. O-Phospho-L-serine + Hydrogen sulfide <=> L-Cysteine + Orthophosphate (R07274, EC 2.5.1.47). Catalysed by cysteine synthase: M495_04750, M495_17750.
* Thiamine <=> 5-(2-Hydroxyethyl)-4-methylthiazole + 4-Amino-5-hydroxymethyl-2-methylpyrimidine. Thiamine + H2O <=> 4-Amino-5-hydroxymethyl-2-methylpyrimidine + 5-(2-Hydroxyethyl)-4-methylthiazole + H+ (R02133, EC 3.5.99.2). Catalysed by thiaminase (transcriptional activator TenA): M495_16025.
* Thiamine <=> Thiamin monophosphate. ATP + Thiamine <=> ADP + Thiamin monophosphate (R02134, EC 2.7.1.89). Catalysed by thiamine kinase: M495_09280.
* 4-Amino-5-aminomethyl-2-methylpyrimidine <=> 4-Amino-5-hydroxymethyl-2-methylpyrimidine. 4-Amino-5-aminomethyl-2-methylpyrimidine + H2O <=> 4-Amino-5-hydroxymethyl-2-methylpyrimidine + Ammonia (R09993, EC 3.5.99.2). Catalysed by thiaminase (transcriptional activator TenA): M495_16025.
* Thymine <=> Thymidine. Thymidine + Orthophosphate <=> Thymine + 2-Deoxy-D-ribose 1-phosphate (R01570, EC 2.4.2.2, 2.4.2.4). Catalysed by thymidine phosphorylase: M495_02660; purine/pyrimidine-nucleoside phosphorylase: M495_04390.
* Thymidine <=> dTMP. ATP + Thymidine <=> ADP + dTMP (R01567, EC 2.7.1.21). Catalysed by thymidine kinase: M495_13555.
* dTTP <=> dTMP. dTTP + H2O <=> dTMP + Diphosphate (R11323, EC 3.6.1.9). Catalysed by nucleoside triphosphate diphosphatase: mazG.
* dTMP <=> Thymine. dTMP + H2O <=> Thymine + 2-Deoxy-D-ribose 1-phosphate (R12956, EC 3.2.2.10). Catalysed by pyrimidine/purine-5'-nucleotide nucleosidase: M495_19820.
* Thymidine <=> dTMP. dTMP + H2O <=> Thymidine + Orthophosphate (R01569, EC 3.1.3.5, 3.1.3.89). Catalysed by 5'-nucleotidase: M495_05505; 5'/3'-nucleotidase: surE; 5'-deoxynucleotidase: M495_17015; 5'-nucleotidase / UDP-sugar diphosphatase: ushA.
* 7,8-Diaminononanoate <=> 8-Amino-7-(carboxyamino)nonanoate. 7,8-Diaminononanoate + CO2 <=> 8-Amino-7-(carboxyamino)nonanoate (R12933, EC 6.3.3.3). Catalysed by dethiobiotin synthetase: bioD, M495_11365.
* 3-Hydroxypimeloyl-CoA <=> 3-Oxopimeloyl-CoA. 3-Hydroxypimeloyl-CoA + NAD+ <=> 3-Oxopimeloyl-CoA + NADH + H+ (R05305, EC 1.1.1.35). Catalysed by 3-hydroxyacyl-CoA dehydrogenase / enoyl-CoA hydratase / 3-hydroxybutyryl-CoA epimerase: fadJ; 3-hydroxyacyl-CoA dehydrogenase / enoyl-CoA hydratase / 3-hydroxybutyryl-CoA epimerase / enoyl-CoA isomerase: fadB.
* 3-Oxopimeloyl-CoA <=> Glutaryl-CoA. 3-Oxopimeloyl-CoA + CoA <=> Glutaryl-CoA + Acetyl-CoA (R05586, EC 2.3.1.16). Catalysed by acetyl-CoA acyltransferase: fadA, fadI.
* Biotin <=> Biotinyl-5'-AMP. ATP + Biotin <=> Diphosphate + Biotinyl-5'-AMP (R01074, EC 6.3.4.15). Catalysed by BirA family transcriptional regulator, biotin operon repressor / biotin---[acetyl-CoA-carboxylase] ligase: M495_25225.
* Biotinyl-5'-AMP <=> Holo-[carboxylase]. Biotinyl-5'-AMP + Apo-[carboxylase] <=> AMP + Holo-[carboxylase] (R05145, EC 6.3.4.15). Catalysed by BirA family transcriptional regulator, biotin operon repressor / biotin---[acetyl-CoA-carboxylase] ligase: M495_25225.
* (S)-Allantoin <=> (R)(-)-Allantoin (R03925, EC 5.1.99.3). Catalysed by allantoin racemase: M495_03865.
* Allantoate <=> (S)-Ureidoglycine. Allantoate + H2O <=> (S)-Ureidoglycine + Ammonia + CO2 (R02423, EC 3.5.3.9). Catalysed by allantoate deiminase: M495_03970.
